EMBL GEMs Turicibacter sanguinis PC909: Starch and sucrose metabolism
Organism: Turicibacter sanguinis PC909
3 reactions and 4 genes.
The model file names no subsystems; reactions are grouped by the subsystem or pathway that their identifiers have in BiGG, VMH, KEGG or MetaCyc, so a group may be only a fragment of its pathway.

- H2O + Cellobiose → 2 D-Glucose in the cytosol. Beta-glucosidase (EC 3.2.1.74), encoded by WP_006783938.1.
- ATP + H2O + Cellobiose → ADP + D-Glucose 6-phosphate + D-Glucose + H+ in the cytosol. Beta-glucoside kinase, encoded by HLK68_RS04655 [WP_006783850_1].
- H2O + Maltose → 2 D-Glucose in the cytosol. Alpha glucosidase (EC 3.2.1.20), encoded by WP_006783484.1 or HLK68_RS11820 [WP_006785585_1].

Genes: WP_006783938.1, HLK68_RS04655, WP_006783484.1, HLK68_RS11820